Cardiolipin Biosynthesis CL(18:1(9Z)/18:2(9Z,11Z)/20:4(5Z,8Z,11Z,14Z)/16:0) (SMP0214760)

Organism: Homo sapiens
Category: Metabolite Pathway / Metabolic

Description
Cardiolipin (CL) is an important component of the inner mitochondrial membrane where it constitutes about 20% of the total lipid composition. It is essential for the optimal function of numerous enzymes that are involved in mitochondrial energy metabolism (Wikipedia). Cardiolipin biosynthesis occurs mainly in the mitochondria, but there also exists an alternative synthesis route for CDP-diacylglycerol that takes place in the endoplasmic reticulum. This second route may supplement this pathway. All membrane-localized enzymes are coloured dark green in the image. First, dihydroxyacetone phosphate (or glycerone phosphate) from glycolysis is used by the cytosolic enzyme glycerol-3-phosphate dehydrogenase [NAD(+)] to synthesize sn-glycerol 3-phosphate. Second, the mitochondrial outer membrane enzyme glycerol-3-phosphate acyltransferase esterifies an acyl-group to the sn-1 position of sn-glycerol 3-phosphate to form 1-acyl-sn-glycerol 3-phosphate (lysophosphatidic acid or LPA). Third, the enzyme 1-acyl-sn-glycerol-3-phosphate acyltransferase converts LPA into phosphatidic acid (PA or 1,2-diacyl-sn-glycerol 3-phosphate) by esterifying an acyl-group to the sn-2 position of the glycerol backbone. PA is then transferred to the inner mitochondrial membrane to continue cardiolipin synthesis. Fourth, magnesium-dependent phosphatidate cytidylyltransferase catalyzes the conversion of PA into CDP-diacylglycerol. Fifth, CDP-diacylglycerol--glycerol-3-phosphate 3-phosphatidyltransferase synthesizes phosphatidylglycerophosphate (PGP). Sixth, phosphatidylglycerophosphatase and protein-tyrosine phosphatase dephosphorylates PGP to form phosphatidylglycerol (PG). Last, cardiolipin synthase catalyzes the synthesis of cardiolipin by transferring a phosphatidyl group from a second CDP-diacylglycerol to PG. It requires a divalent metal cation cofactor.

Proteins
Glycerol-3-phosphate dehydrogenase [NAD(+)], cytoplasmic (GPD1, P21695); 1-Acyl-sn-glycerol-3-phosphate acyltransferase epsilon (AGPAT5, Q9NUQ2); Phosphatidate cytidylyltransferase 2 (CDS2, O95674); CDP-diacylglycerol--glycerol-3-phosphate 3-phosphatidyltransferase, mitochondrial (PGS1, Q32NB8); Phosphatidylglycerophosphatase and protein-tyrosine phosphatase 1 (PTPMT1, Q8WUK0); Cardiolipin synthase (CRLS1, Q9UJA2); Glycerol-3-phosphate acyltransferase

Genes in the diagram
GPAM

Metabolites
(9Z,11Z)-Octadecadienoyl-CoA; CDP-DG(20:4(5Z,8Z,11Z,14Z)/16:0); Coenzyme A; Cytidine monophosphate; Cytidine triphosphate; Dihydroxyacetone phosphate; Glycerol 3-phosphate; Hydrogen Ion; LysoPA(18:1(9Z)/0:0); NAD; NADH; Oleoyl-CoA; PG(16:0/16:0); Phosphate; Pyrophosphate; Water

Reactions among these elements
1. Dihydroxyacetone phosphate + NADH => Glycerol 3-phosphate + NAD; catalysed by Glycerol-3-phosphate dehydrogenase [NAD(+)], cytoplasmic (GPD1)
2. Oleoyl-CoA + Glycerol 3-phosphate => Coenzyme A + LysoPA(18:1(9Z)/0:0); catalysed by Glycerol-3-phosphate acyltransferase (GPAM), glycerol-3-phosphate acyltransferase

References
PMID 16678169, PMID 21173190, PMID 22409430, PMID 18238778, PMID 16460752, PMID 24549054, PMID 7772607, PMID 14702039, PMID 17974005